One subsystem of blankName (saracardoso/Metabolic_Models), a genome-scale metabolic model of Homo sapiens: 32 reactions and 48 genes.

1. MAR00712, EC 1.1.1.42
   isocitrate + NADP+ -> AKG + CO2 + NADPH  (peroxisome)
   Genes: IDH1 or IDH2
   Evidence: PMID 15173171, 10521434
   KEGG R00267; MetaNetX MNXR115983

2. MAR03992, EC 1.6.2.2
   2 ferricytochrome B5 + NADH -> 2 ferrocytochrome B5 + H+ + NAD+  (cytosol)
   Genes: CYB5R4 or CYB5R3 or CYB5R1 or CYB5R2 or CYB5R5
   Evidence: PMID 2500149, 6841358, 7294831, 8143727
   KEGG R00100; MetaNetX MNXR106388 Closed in the default model.

3. MAR04228, EC 1.13.11.6
   3-hydroxyanthranilate + O2 -> 2-amino-3-carboxymuconate semialdehyde + H+  (cytosol)
   Genes: HAAO
   Evidence: PMID 12007609
   KEGG R02665; MetaNetX MNXR94889

4. MAR04263, EC 3.6.1.22
   H2O + NAD+ -> AMP + 2 H+ + nicotinamide D-ribonucleotide  (cytosol)
   Genes: NUDT12 Closed in the default model.

5. MAR04259, EC 3.5.1.42
   H2O + nicotinamide D-ribonucleotide -> H+ + NH3 + nicotinate ribonucleotide  (cytosol)
   Evidence: PMID 7021549
   KEGG R02322; MetaNetX MNXR101969 Closed in the default model.

6. MAR04252, EC 3.1.3.5
   H2O + nicotinate ribonucleotide -> nicotinate D-ribonucleoside + Pi  (cytosol)
   Genes: ACP3 or NT5C2 or NT5C1A or NT5C3A or NT5C or NT5E or NT5C3B or RBAK or NT5C1B or NT5M or NT5C1B-RDH14
   Evidence: PMID 11690631, 17405878, 6284244, 7999131
   KEGG R03346; MetaNetX MNXR102027

7. MAR04253
   ATP + nicotinate D-ribonucleoside -> ADP + H+ + nicotinate ribonucleotide  (cytosol)
   Genes: NMRK2 or NMRK1
   KEGG R03347; MetaNetX MNXR101960

8. MAR04254, EC 2.4.2.11
   H+ + nicotinate + PRPP <-> nicotinate ribonucleotide + PPi  (cytosol)
   Genes: NAPRT
   Evidence: PMID 17604275
   KEGG R01724; MetaNetX MNXR101909, MNXR101910

9. MAR04257, EC 2.7.7.1, 2.7.7.18
   ATP + H+ + nicotinate ribonucleotide <-> deamido-NAD + PPi  (cytosol)
   Genes: NMNAT2 or NMNAT3 or NMNAT1
   KEGG R03005; MetaNetX MNXR101978

10. MAR04255, EC 3.6.1.22, 3.6.1.9
   deamido-NAD + H2O -> AMP + 2 H+ + nicotinate ribonucleotide  (cytosol)
   Genes: NUDT12 or ENPP3 or ENPP1
   Evidence: PMID 11579996, 11946484
   KEGG R03004; MetaNetX MNXR97624 Closed in the default model.

11. MAR04260, EC 6.3.5.1
   ATP + deamido-NAD + glutamine + H2O -> AMP + glutamate + H+ + NAD+ + PPi  (cytosol)
   Genes: NADSYN1
   Evidence: PMID 11947665, 12547821, 2107886
   Rhea 24385, 24384; KEGG R00257; MetaNetX MNXR97678

12. MAR04261, EC 6.3.5.1
   ATP + deamido-NAD + NH3 -> AMP + NAD+ + PPi  (cytosol)
   Genes: NADSYN1
   KEGG R00189; MetaNetX MNXR101897

13. MAR04662, EC 2.4.2.1
   nicotinate D-ribonucleoside + Pi -> H+ + nicotinate + ribose-1-phosphate  (cytosol)
   Genes: PNP
   Evidence: PMID 2301, 37803
   KEGG R02295; MetaNetX MNXR102011

14. MAR08791, EC 2.4.2.1
   H+ + nicotinamide + ribose-1-phosphate <-> nicotinamide ribonucleoside + Pi  (cytosol)
   Genes: PNP
   MetaNetX MNXR103048

15. MAR04265, EC 2.7.1.22
   ATP + nicotinamide ribonucleoside -> ADP + H+ + nicotinamide D-ribonucleotide  (cytosol)
   Genes: NMRK2 or NMRK1

16. MAR04262, EC 2.4.2.12
   nicotinamide D-ribonucleotide + PPi <-> H+ + nicotinamide + PRPP  (cytosol)
   Genes: NAMPT
   Evidence: PMID 12555668, 1443581, 14612543, 4344987, 6176238
   Rhea 16152, 16149; KEGG R01271; MetaNetX MNXR101911

17. MAR07676, EC 2.1.1.1
   nicotinamide + SAM -> 1-methylnicotinamide + SAH  (cytosol)
   Genes: NNMT
   Rhea 23885, 23884; KEGG R01269; MetaNetX MNXR101981

18. MAR04251, EC 2.4.2.19
   2 H+ + PRPP + quinolinate -> CO2 + nicotinate ribonucleotide + PPi  (cytosol)
   Genes: QPRT
   Evidence: PMID 17868694
   Rhea 12735, 12733; KEGG R03348; MetaNetX MNXR101980

19. MAR04264, EC 3.1.3.5
   H2O + nicotinamide D-ribonucleotide -> nicotinamide ribonucleoside + Pi  (cytosol)
   Genes: ACP3 or NT5C2 or NT5C1A or NT5C3A or NT5C or NT5E or NT5C3B or NT5C1B or NT5M or NT5C1B-RDH14 Closed in the default model.

20. Nicotinamide-Nucleotide Adenylyltransferase, EC 2.7.4.6
   ATP + H+ + nicotinamide D-ribonucleotide -> NAD+ + PPi  (cytosol)
   Genes: NMNAT2 or NMNAT3
   MetaNetX MNXR95841

21. MAR04267, EC 2.7.7.1
   ATP + H+ + nicotinamide D-ribonucleotide -> NAD+ + PPi  (mitochondria)
   Genes: NMNAT2 or NMNAT3 or NMNAT1 Closed in the default model.

22. MAR04269, EC 2.7.1.23
   ATP + NAD+ -> ADP + H+ + NADP+  (cytosol)
   Genes: NADK or NADK2
   Evidence: PMID 11594753
   Rhea 18630, 18629; KEGG R00104; MetaNetX MNXR101882

23. MAR04270, EC 3.1.3.2
   H2O + NADP+ -> NAD+ + Pi  (cytosol)
   Genes: ACP3 or ACP5 or ACP4 or ACP1 or PXYLP1 or ACP6 or ACP7
   Rhea 28051, 28050; KEGG R00118 Closed in the default model.

24. MAR04276, EC 2.7.7.1
   ATP + H+ + nicotinate ribonucleotide <-> deamido-NAD + PPi  (nucleus)
   Genes: NMNAT1
   KEGG R03005; MetaNetX MNXR101978

25. MAR04278, EC 6.3.5.1
   ATP + deamido-NAD + NH3 -> AMP + NAD+ + PPi  (nucleus)
   Genes: NADSYN1
   KEGG R00189; MetaNetX MNXR101897

26. MAR07142, EC 3.2.2.5
   H2O + NAD+ -> ADP-ribose + H+ + nicotinamide  (extracellular)
   Genes: CD38 or BST1
   KEGG R00102; MetaNetX MNXR101888

27. MAR07143, EC 3.2.2.5
   H2O + NAD+ -> ADP-ribose + H+ + nicotinamide  (cytosol)
   Genes: CD38 or BST1
   KEGG R00102; MetaNetX MNXR101888

28. MAR07623, EC 2.4.2.31
   [protein]-L-arginine + NAD+ -> [protein]-omega-N-(ADP-D-ribosyl)-L-arginine + H+ + nicotinamide  (cytosol)
   Genes: SIRT6 or ART4 or ART1 or ART3 or ART5
   KEGG R00555; MetaNetX MNXR106580 Closed in the default model.

29. MAR07625, EC 2.4.2.31
   [protein]-L-arginine + H2O + NAD+ -> [protein] + H+ + N(omega)-(ADP-D-ribosyl)-L-arginine + nicotinamide  (cytosol)
   Genes: SIRT6 or ART4 or ART1 or ART3 or ART5
   KEGG R00555; MetaNetX MNXR106580 Closed in the default model.

30. MAR07627, EC 3.2.2.5
   H2O + NADP+ -> ADP-ribose-2-phosphate + H+ + nicotinamide  (cytosol)
   Genes: CD38 or BST1
   KEGG R00119; MetaNetX MNXR106397

31. MAR08788, EC 3.2.2.5
   H2O + NADP+ -> ADP-ribose-2-phosphate + H+ + nicotinamide  (extracellular)
   Genes: CD38 or BST1
   KEGG R00119; MetaNetX MNXR101895

32. MAR08790, EC 2.7.7.1
   ATP + H+ + nicotinamide D-ribonucleotide -> NAD+ + PPi  (nucleus)
   Genes: NMNAT1
   MetaNetX MNXR95841

Subsystem: Nicotinate and nicotinamide metabolism